GCF_001423055 (apachecolab/GEM-Generation-Pipeline): Transport, solvent extrusion
Organism: an organism or community that the file does not name
6 reactions and 3 genes.
The model file names no subsystems; reactions are grouped by the subsystem or pathway that their identifiers have in BiGG, VMH, KEGG or MetaCyc, so a group may be only a fragment of its pathway.

1. Chloramphenicol extrusion via ABC system
   ATP [cytosol] + Chloramphenicol [cytosol] + H2O [cytosol] => ADP [cytosol] + Chloramphenicol [extracellular space] + H+ [cytosol] + Phosphate [cytosol]
   Genes: WP_055790688.1

2. Formaldehyde extrusion  pp
   Formaldehyde [cytosol] + H+ [periplasm] => Formaldehyde [periplasm] + H+ [cytosol]
   Genes: WP_055787796.1

3. Indole 3 acetic acid export  periplasm
   H+ [periplasm] + Indole 3 acetate [cytosol] => H+ [cytosol] + Indole 3 acetate [periplasm]

4. Phenylethanol extrusiont via ABC system
   ATP [cytosol] + H2O [cytosol] + Phenylethyl alcohol [cytosol] => ADP [cytosol] + H+ [cytosol] + Phenylethyl alcohol [extracellular space] + Phosphate [cytosol]
   Genes: WP_055790688.1

5. Toluene  transport out via proton antiport  cytosolperiplasm
   H+ [periplasm] + Toluene [cytosol] => H+ [cytosol] + Toluene [periplasm]
   Genes: WP_055791617.1

6. Tetracycline Efflux  MSF
   H+ [periplasm] + Tetracycline [cytosol] => H+ [cytosol] + Tetracycline [periplasm]
   Genes: WP_055791617.1